MIT1002-GEM (C-CoMP-STC/GEM-mit1002): Oxidative Phosphorylation
Organism: an organism or community that the file does not name
8 reactions and 13 genes.
The model file names no subsystems; reactions are grouped by the subsystem or pathway that their identifiers have in BiGG, VMH, KEGG or MetaCyc, so a group may be only a fragment of its pathway.

- NADH + H+ + Menaquinone 8 → NAD + Menaquinol 8 in the cytosol. NADH dehydrogenase (menaquinone-8 & 0 protons) (EC 1.6.5.3), encoded by ndh.
- NADH + H+ + 2-Demethylmenaquinone 8 → NAD + 2-Demethylmenaquinol 8 in the cytosol. quinone reductase (EC 1.6.5.3, 1.6.5.2), encoded by ndh.
- L-Lactate + Ubiquinone-8 → Pyruvate + Ubiquinol-8 in the cytosol. lactate oxidation (EC 1.1.2.3), encoded by G_WP_039227034.1.
- Glycerol-3-phosphate + Menaquinone 8 → Glycerone-phosphate + Menaquinol 8 in the cytosol. glycerol-3-phosphate dehydrogenase (menaquinone-8) (EC 1.1.99.5), encoded by glpA.
- L-Lactate + Menaquinone 8 → Pyruvate + Menaquinol 8 in the cytosol. L-Lactate dehydrogenase (menaquinone) (EC 1.1.2.3), encoded by G_WP_039227034.1.
- ATP + PPi + H+ → ADP + Triphosphate in the cytosol. polyphosphate kinase (EC 2.7.4.1), encoded by G_WP_053103824.1 and ppk1.
- NADH [cytosol] + NADP [cytosol] + 2 H+ [extracellular space] → NAD [cytosol] + NADPH [cytosol] + 2 H+ [cytosol]. NAD(P) transhydrogenase (periplasm) (EC 1.6.1.1), encoded by G_WP_014951244.1 and G_WP_014950712.1 and G_WP_014951245.1 and G_WP_049585562.1.
- 2 H+ [cytosol] + H2 [cytosol] + Ubiquinone-8 [cytosol] → 2 H+ [extracellular space] + Ubiquinol-8 [cytosol]. hydrogenase (ubiquinone-8: 2 protons) (periplasm) (EC 1.18.99.1), encoded by hynS and G_WP_049585639.1 and hynL and appC.

Genes: ndh, G_WP_039227034.1, glpA, G_WP_053103824.1, ppk1, G_WP_014951244.1, G_WP_014950712.1, G_WP_014951245.1, G_WP_049585562.1, hynS, G_WP_049585639.1, hynL, appC